De Novo Triacylglycerol Biosynthesis TG(a-21:0/16:0/i-12:0) (SMP0106753, PW107794)

Organism: Rattus norvegicus
Category: Metabolic

Summary:
A triglyceride (TG, triacylglycerol, TAG, or triacylglyceride) is an ester derived from glycerol and three fatty acids. Triglycerides are the main constituents of body fat in humans and other animals, as well as vegetable fat. They are also present in the blood to enable the bidirectional transference of adipose fat and blood glucose from the liver, and are a major component of human skin oils (Wikipedia). De novo biosynthesis of triglycerides is also known as the phosphatidic acid pathway, and it is mainly associated with the liver and adipose tissue. All membrane-localized enzymes are coloured dark green in the image. First, dihydroxyacetone phosphate (or glycerone phosphate) from glycolysis is used by the cytosolic enzyme glycerol-3-phosphate dehydrogenase [NAD(+)] to synthesize sn-glycerol 3-phosphate. Second, the mitochondrial outer membrane enzyme glycerol-3-phosphate acyltransferase esterifies an acyl-group to the sn-1 position of sn-glycerol 3-phosphate to form 1-acyl-sn-glycerol 3-phosphate (lysophosphatidic acid or LPA). The next three steps are localized to the endoplasmic reticulum membrane. The enzyme 1-acyl-sn-glycerol-3-phosphate acyltransferase converts LPA into phosphatidic acid (1,2-diacyl-sn-glycerol 3-phosphate) by esterifying an acyl-group to the sn-2 position of the glycerol backbone. Next, magnesium-dependent phosphatidate phosphatase catalyzes the conversion of phosphatidic acid into diacylglycerol. Last, the enzyme diacylglycerol O-acyltransferase synthesizes triacylglycerol from diacylglycerol and a fatty acyl-CoA.

Steps:
1. NADH + Dihydroxyacetone phosphate + Hydrogen Ion => NAD + Glycerol 3-phosphate; catalyst: Glycerol-3-phosphate dehydrogenase [NAD(+)], cytoplasmic (Gpd1l)
2. Anteisoheneicosanoyl-CoA + Glycerol 3-phosphate => Coenzyme A + LPA(a-21:0/0:0); catalyst: Glycerol-3-phosphate acyltransferase 2, mitochondrial (Gpat2)
3. Transport: LPA(a-21:0/0:0) [Mitochondrial Outer Membrane] => LPA(a-21:0/0:0) [Endoplasmic Reticulum Membrane]
4. Palmityl-CoA + LPA(a-21:0/0:0) => Coenzyme A + PA(a-21:0/16:0); catalyst: 1-acylglycerol-3-phosphate O-acyltransferase 1
5. Water + PA(a-21:0/16:0) => DG(a-21:0/16:0/0:0) + Phosphate; catalyst: Lipin 2
6. DG(a-21:0/16:0/0:0) + Isododecanoyl-CoA => Coenzyme A + TG(a-21:0/16:0/i-12:0); catalyst: Diacylglycerol O-acyltransferase (Dgat1)

Linked pathways:
Glycolysis via Dihydroxyacetone phosphate

Proteins:
Glycerol-3-phosphate dehydrogenase [NAD(+)] (Gpd1l, D3ZAP9); Glycerol-3-phosphate acyltransferase 2, mitochondrial (Gpat2, D3ZI76); 1-acylglycerol-3-phosphate O-acyltransferase 1; Lipin 2; Diacylglycerol O-acyltransferase 1 (Dgat1, Q9ERM3)

Metabolites:
Anteisoheneicosanoyl-CoA; Coenzyme A; DG(a-21:0/16:0/0:0); Dihydroxyacetone phosphate; Glycerol 3-phosphate; Hydrogen Ion; Isododecanoyl-CoA; LPA(a-21:0/0:0); NAD; NADH; PA(a-21:0/16:0); Palmityl-CoA; Phosphate; TG(a-21:0/16:0/i-12:0); Water